A KEGG organism pathway
Organism: Helicobacter pylori HPAG1 (Prokaryotes > Bacteria > Campylobacterota > Helicobacter)
Projected from a reference pathway through KEGG orthologs, so not all of it need apply to this organism.

Genes:
  HPAG1_1245: preprotein translocase subunit [K03076]
  HPAG1_1143: preprotein translocase subunit SecE [K03073]
  HPAG1_1199: protein translocation protein [K03075]
  HPAG1_1499: protein-export membrane protein [K03072]
  HPAG1_1498: protein-export membrane protein [K03074]
  HPAG1_1500: conserved hypothetical secreted protein [K03210]
  HPAG1_1376: 60 kDa inner-membrane protein [K03217]
  HPAG1_0772: preprotein translocase subunit [K03070; EC 7.4.2.8]
  HPAG1_1091: signal recognition particle protein [K03106; EC 3.6.5.4]
  HPAG1_0748: signal recognition particle receptor [K03110]
  HPAG1_0323: sec-independent protein translocase protein [K03116]
  HPAG1_0387: sec-independent protein translocase protein [K03117]
  HPAG1_0386: sec-independent protein translocase protein [K03118]
  HPAG1_0555: signal peptidase I [K03100; EC 3.4.21.89]
  HPAG1_0075: lipoprotein signal peptidase [K03101; EC 3.4.23.36]

This pathway is Protein export - Helicobacter pylori HPAG1.
KEGG pathway hpa03060
Class: Genetic Information Processing > Folding, sorting and degradation

The protein export is the active transport of proteins from the cytoplasm to the exterior of the cell, or to the periplasmic compartment in Gram-negative bacteria. The sec dependent pathway is the general protein export system that transports newly synthesized proteins into or across the cell membrane. The translocation channel is formed from a conserved trimeric membrane protein complex, called the Sec61/SecY complex. The twin-arginine translocation (Tat) pathway is another protein transport system that transports folded proteins in bacteria, archaea, and chloroplasts. Many Tat systems comprise three functionally different membrane proteins, TatA, TatB, and TatC, but TatA and TatE seem to have overlapping functions, with TatA having by far the more important role.
